Integrated stress response (ISR) signaling pathway - Candidatus Liberibacter asiaticus Ishi-1
KEGG pathway lat04156
Organism: Candidatus Liberibacter asiaticus Ishi-1 (Prokaryotes > Bacteria > Alphaproteobacteria > Liberibacter)
Projected from a reference pathway through KEGG orthologs, so not all of it need apply to this organism.
Only part of this genome's gene assignments is listed here.
Class: Cellular Processes > Cell growth and death

## Genes
* dnaK (CGUJ_02620): molecular chaperone DnaK [K04043]
* CGUJ_03720: chaperonin GroL [K04077; EC 5.6.1.7]
